One subsystem of 521006.8 (emmamglass/Bacterial_Pathogens_GENRE_Database), a genome-scale metabolic model of Neisseria gonorrhoeae NCCP11945: 8 reactions and 8 genes.
The model file names no subsystems; reactions are grouped by the subsystem or pathway that their identifiers have in BiGG, VMH, KEGG or MetaCyc, so a group may be only a fragment of its pathway.
Gene identifiers with a prefix, such as ngk:NGK_2230, appear to be sequence matches in KEGG and can belong to other species.

1. glycine oxidase, EC 1.4.3.19
   Glycine → Iminoglycine + 2 H+  (cytosol)
   Genes: ngk:NGK_2230

2. 1-Deoxy-D-Xylulose-5-Phosphate Synthase, EC 2.2.1.7
   Pyruvate + H+ + Glyceraldehyde3-phosphate → CO2 + 1-deoxy-D-xylulose5-phosphate  (cytosol)
   Genes: ngk:NGK_0044

3. Hydroxymethylpyrimidine Kinase (Phosphorylating), EC 2.7.1.49
   Toxopyrimidine + ATP ⇌ ADP + H+ + 4-Amino-5-phosphomethyl-2-methylpyrimidine  (cytosol)
   Genes: ngk:NGK_2018

4. Hydroxymethylpyrimidine Phosphokinase, EC 2.7.4.7
   4-Amino-5-phosphomethyl-2-methylpyrimidine + ATP ⇌ 4-Amino-2-methyl-5-diphosphomethylpyrimidine + ADP  (cytosol)
   Genes: ngk:NGK_2018

5. rxn02485
   Toxopyrimidine → AIR  (cytosol)
   Genes: ngk:NGK_2195

6. Rxnqt-4191.D, EC 3.1.3.-, 3.1.3.100, 3.1.3.2
   Thiamine phosphate + H2O → Thiamin + Phosphate + H+  (cytosol)
   Genes: psuu:Psuf_007680 or ngk:NGK_2132

7. Thiamin Diphosphate Phosphohydrolase, EC 3.6.1.15
   H2O + TPP ⇌ Phosphate + H+ + Thiamine phosphate  (cytosol)
   Genes: psuu:Psuf_007680 or ngk:NGK_2132

8. ATP:thiamin-phosphate phosphotransferase, EC 2.7.4.16
   ATP + Thiamine phosphate → ADP + TPP  (cytosol)
   Genes: dvn:HQ394_00345 or ngo:NGO1575

Genes: ngk:NGK_2230, psuu:Psuf_007680, ngk:NGK_2132, dvn:HQ394_00345, ngo:NGO1575, ngk:NGK_0044, ngk:NGK_2018, ngk:NGK_2195

Subsystem: Thiamine metabolism